# Two-component system - Neomoorella thermoacetica DSM 521
KEGG pathway mtho02020
Organism: Neomoorella thermoacetica DSM 521 (Prokaryotes > Bacteria > Clostridia > Neomoorella)
The steps and any description are KEGG's general ones. This genome's genes are matched to them by orthology.
Class: Environmental Information Processing > Signal transduction

[Interactions and regulation (reference wiring, genes placed by orthology)]
* Orthophosphate is linked to phoR (relation type not given).
* phoR activates phoP by phosphorylation.
* degS activates degU by phosphorylation.
* Oxygen is linked to srrB1 (relation type not given).
* srrB1 activates srrA by phosphorylation.
* Zinc cation/Lead is linked to zraS (relation type not given).
* The complex of cheA + mcpB2/mcpA2/mcpB3 + cheW activates cheY and cheB1 by phosphorylation.
* cheB1 inhibits mcpB2/mcpA2/mcpB3 by demethylation.
* cheR activates mcpB2/mcpA2/mcpB3 by methylation.
* yehU1/yehU2 activates lytR1/lytR2 by phosphorylation.
* MOTHE_c06860 [flgM] inhibits sigD.

[Genes]
* phoR (MOTHE_c25780): alkaline phosphatase synthesis sensor protein PhoR [K07636; EC 2.7.13.3]
* phoP (MOTHE_c00740): alkaline phosphatase synthesis transcriptional regulatory protein PhoP [K07658]
* pstS1 (MOTHE_c04110): phosphate-binding protein PstS 1 precursor [K02040]
* hhoB1 (MOTHE_c04390): putative serine protease HhoB precursor [K04771; EC 3.4.21.107]
* htrB (MOTHE_c24970): serine protease Do-like HtrB [K04771; EC 3.4.21.107]
* flaC (MOTHE_c07040): flagellin C [K02406]
* sigD (MOTHE_c07390): RNA polymerase sigma-D factor [K02405]
* pomA1 (MOTHE_c03950): chemotaxis protein PomA [K02556]
* pomA2 (MOTHE_c07260): chemotaxis protein PomA [K02556]
* pomA3 (MOTHE_c17510): chemotaxis protein PomA [K02556]
* srrB1 (MOTHE_c07740): sensor protein SrrB [K07651; EC 2.7.13.3]
* srrA (MOTHE_c07730): transcriptional regulatory protein SrrA [K07775]
* mprA1 (MOTHE_c10940): response regulator MprA [K07669]
* dnaA1 (MOTHE_c00010): chromosomal replication initiator protein DnaA [K02313]
* spo0F1 (MOTHE_c22220): sporulation initiation phosphotransferase F [K02490]
* spo0F2 (MOTHE_c24860): sporulation initiation phosphotransferase F [K02490]
* spo0A1 (MOTHE_c14950): stage 0 sporulation protein A [K07699]
* citE (MOTHE_c03340): citrate lyase subunit beta [K01644; EC 4.1.3.34]
* MOTHE_c03350: NAD-dependent malic enzyme [K00027; EC 1.1.1.38]
* yehU1 (MOTHE_c20050): sensor histidine kinase YehU [K07704; EC 2.7.13.3]
* yehU2 (MOTHE_c22300): sensor histidine kinase YehU [K07704; EC 2.7.13.3]
* lytR1 (MOTHE_c20040): sensory transduction protein LytR [K07705]
* lytR2 (MOTHE_c22310): sensory transduction protein LytR [K07705]
* agrB (MOTHE_c15760): accessory gene regulator protein B [K07813]
* MOTHE_c08580: hypothetical protein [K07800]
* oxlT2 (MOTHE_c15880): oxalate:formate antiporter [K08177]
* MOTHE_c06940: hypothetical protein [K03563]
* degS (MOTHE_c09310): signal transduction histidine-protein kinase/phosphatase DegS [K07777; EC 2.7.13.3]
* degU (MOTHE_c09320): transcriptional regulatory protein DegU [K07692]
* glnB1 (MOTHE_c02040): nitrogen regulatory protein P-II [K04751]
* glnB3 (MOTHE_c12830): nitrogen regulatory protein P-II [K04751]
* glnA1 (MOTHE_c12770): glutamine synthetase [K01915; EC 6.3.1.2]
* glnA2 (MOTHE_c12800): glutamine synthetase [K01915; EC 6.3.1.2]
* glnA3 (MOTHE_c17780): glutamine synthetase [K01915; EC 6.3.1.2]
* glnA4 (MOTHE_c23700): glutamine synthetase [K01915; EC 6.3.1.2]
* zraS (MOTHE_c11020): sensor protein ZraS [K07709; EC 2.7.13.3]
* thlA (MOTHE_c12410): acetyl-CoA acetyltransferase [K00626; EC 2.3.1.9]
* rpoN (MOTHE_c02770): RNA polymerase sigma-54 factor [K03092]
* cheR (MOTHE_c07460): chemotaxis protein methyltransferase [K00575; EC 2.1.1.80]
* mcpB2 (MOTHE_c06800): methyl-accepting chemotaxis protein McpB [K03406]
* mcpA2 (MOTHE_c14770): methyl-accepting chemotaxis protein McpA [K03406]
* mcpB3 (MOTHE_c20770): methyl-accepting chemotaxis protein McpB [K03406]
* cheW (MOTHE_c06830): chemotaxis protein CheW [K03408]
* cheA (MOTHE_c06840): chemotaxis protein CheA [K03407; EC 2.7.13.3]
* cheY (MOTHE_c07480): chemotaxis protein CheY [K03413]
* cheB1 (MOTHE_c06850): chemotaxis response regulator protein-glutamate methylesterase of group 1 operon [K03412; EC 3.1.1.61, 3.5.1.44]
* siaP (MOTHE_c03580): sialic acid-binding periplasmic protein SiaP precursor [K11688]
* MOTHE_c03590: tripartite ATP-independent periplasmic transporter, DctQ component [K11689]
* siaT (MOTHE_c03600): sialic acid TRAP transporter permease protein SiaT [K11690]
* fnr (MOTHE_c07690): anaerobic regulatory protein [K10914]
* yesS (MOTHE_c21670): HTH-type transcriptional regulator YesS [K07720]
* cydA (MOTHE_c21490): cytochrome bd ubiquinol oxidase subunit 1 [K00425; EC 7.1.1.7]
* cydB (MOTHE_c21500): cytochrome bd-I ubiquinol oxidase subunit 2 [K00426; EC 7.1.1.7]
* mnaA (MOTHE_c24660): UDP-N-acetylglucosamine 2-epimerase [K01791; EC 5.1.3.14]
* MOTHE_c06860: anti-sigma-28 factor, FlgM [K02398]
